One subsystem of Model Exported from COBRA Toolbox (llvdrhau/Alquimia_Biorefinery_design_and_optimisation), a genome-scale metabolic model of an organism or community that the file does not name: 1186 reactions and 685 genes (part 3 of 8).

- 2 Avg. Phosphatidylglycerol -> Glycerol + Avg, Cardiolipin in the cytoplasma. Cardiolipin synthesis equation, encoded by Propionibacterium_acnes_6609.CDS.1897.
- 2 Diisoheptadecanoylphosphatidylglycerol <-> Glycerol + Isoheptadecanoylcardiolipin (B. subtilis) in the cytoplasma. isoheptadecanoyl-cardiolipin synthase, encoded by Propionibacterium_acnes_6609.CDS.1897.
- 2 Dianteisoheptadecanoylphosphatidylglycerol <-> Glycerol + Anteisoheptadecanoylcardiolipin (B. subtilis) in the cytoplasma. anteisoheptadecanoyl-cardiolipin synthase, encoded by Propionibacterium_acnes_6609.CDS.1897.
- NAD + Glycerol <-> NADH + H+ + D-Glyceraldehyde in the cytoplasma. Glycerol:NAD+ oxidoreductase (EC 1.1.1.-, 1.1.1.1, 1.1.1.21), encoded by Propionibacterium_acnes_6609.CDS.1152 or Propionibacterium_acnes_6609.CDS.2174.
- 2 Phosphatidylglycerol dioctadecanoyl <-> Glycerol + Stearoylcardiolipin (B. subtilis) in the cytoplasma. stearoyl-cardiolipin synthase, encoded by Propionibacterium_acnes_6609.CDS.1897.
- Glycerol [cytoplasma] <-> Glycerol [extracellular]. glycerol transport in/out via diffusion reversible, encoded by Propionibacterium_acnes_6609.CDS.2469.
- 0.057 Avg. Phosphatidylglycerol + 0.086 Avg, Cardiolipin + 0.057 Avg. Phosphatidylinositol + 0.029 Avg. Lysophosphatidylinositol + 0.029 Avg. Phosphatidylethanolamine + 0.057 Avg. Acylphosphatidylglycerol + 0.445 Avg. Diacylinositol mannoside -> Propionibacterium lipids in the cytoplasma. Overall lipid biosynthesis, encoded by BIOMASS.
- H2O + 2 ATP + CTP + Glycerol-3-phosphate + beta-D-Glucose 6-phosphate + 2 average fatty acyl-ACP -> Phosphate + 3 PPi + 2 AMP + CMP + 2 ACP + Avg. Phosphatidylinositol in the cytoplasma. Phosphatidylinositol synthesis equation, encoded by Propionibacterium_acnes_6609.CDS.1159 and Propionibacterium_acnes_6609.CDS.1636.
- H2O + ATP + CTP + Glycerol-3-phosphate + beta-D-Glucose 6-phosphate + average fatty acyl-ACP -> Phosphate + 2 PPi + AMP + CMP + ACP + Avg. Lysophosphatidylinositol in the cytoplasma. Lysophosphatidylinositol synthesis, encoded by Propionibacterium_acnes_6609.CDS.1159 and Propionibacterium_acnes_6609.CDS.1636.
- GDP-mannose + Avg. Lysophosphatidylinositol -> GDP + H+ + Avg. Diacylinositol mannoside in the cytoplasma. Diacylisonisotl mannoside synthesis, encoded by Open_problem.
- H2O + 2 ATP + CTP + 2 L-Serine + Glycerol-3-phosphate + 2 average fatty acyl-ACP -> Phosphate + CO2 + 3 PPi + 2 AMP + CMP + 2 ACP + Avg. Phosphatidylethanolamine in the cytoplasma. Phosphatidylethanolamine synthesis, encoded by Open_problem.
- ATP + CoA + H+ + Myristic acid -> PPi + AMP + Myristoyl-CoA in the cytoplasma. fatty-acid--CoA ligase (tetradecanoate) (EC 6.2.1.3), encoded by Propionibacterium_acnes_6609.CDS.1754 or Propionibacterium_acnes_6609.CDS.1383 or Propionibacterium_acnes_6609.CDS.2391 or Propionibacterium_acnes_6609.CDS.1854.
- H2O + 1-Acyl-sn-glycero-3-phosphoglycerol tetradecanoyl <-> H+ + Glycerophosphoglycerol + Myristic acid in the cytoplasma. Lysophospholipase L1 (2-acylglycerophosphoglycerol, n-C14:0) (periplasm) (EC 3.1.1.5), encoded by Propionibacterium_acnes_6609.CDS.1539 or Propionibacterium_acnes_6609.CDS.2290 or Propionibacterium_acnes_6609.CDS.2103 or Propionibacterium_acnes_6609.CDS.640.
- H2O + 2-Acyl-sn-glycero-3-phosphoglycerol hexadecanoyl <-> H+ + Palmitate + Glycerophosphoglycerol in the cytoplasma. Lysophospholipase L2 (2-acylglycerophosphoglycerol, n-C16:0) (EC 3.1.1.5), encoded by Propionibacterium_acnes_6609.CDS.1539 or Propionibacterium_acnes_6609.CDS.2290 or Propionibacterium_acnes_6609.CDS.2103 or Propionibacterium_acnes_6609.CDS.640.
- H2O + 1-Acyl-sn-glycero-3-phosphoethanolamine hexadecanoyl <-> H+ + Palmitate + Glycerophosphoethanolamine in the cytoplasma. Lysophospholipase L1 (2-acylglycerophosphoethanolamine, n-C16:0) (periplasm) (EC 3.1.1.5), encoded by Propionibacterium_acnes_6609.CDS.1539 or Propionibacterium_acnes_6609.CDS.2290 or Propionibacterium_acnes_6609.CDS.2103 or Propionibacterium_acnes_6609.CDS.640.
- H2O + 2-Acyl-sn-glycero-3-phosphoethanolamine (n-C16:0) <-> H+ + Palmitate + Glycerophosphoethanolamine in the cytoplasma. Lysophospholipase L2 (2-acylglycerophosphoethanolamine, n-C16:0) (EC 3.1.1.5), encoded by Propionibacterium_acnes_6609.CDS.1539 or Propionibacterium_acnes_6609.CDS.2290 or Propionibacterium_acnes_6609.CDS.2103 or Propionibacterium_acnes_6609.CDS.640.
- H2O + 1-Acyl-sn-glycero-3-phosphoglycerol hexadecanoyl <-> H+ + Palmitate + Glycerophosphoglycerol in the cytoplasma. Lysophospholipase L1 (2-acylglycerophosphoglycerol, n-C16:0) (periplasm) (EC 3.1.1.5), encoded by Propionibacterium_acnes_6609.CDS.1539 or Propionibacterium_acnes_6609.CDS.2290 or Propionibacterium_acnes_6609.CDS.2103 or Propionibacterium_acnes_6609.CDS.640.
- ATP + CoA + H+ + Palmitate -> PPi + AMP + Palmitoyl-CoA in the cytoplasma. Palmitate:CoA ligase (AMP-forming) (EC 6.2.1.3), encoded by Propionibacterium_acnes_6609.CDS.1754 or Propionibacterium_acnes_6609.CDS.1383 or Propionibacterium_acnes_6609.CDS.2391 or Propionibacterium_acnes_6609.CDS.1854.
- H2O + 1-Acyl-sn-glycero-3-phosphoglycerol dodecanoyl <-> H+ + ddca + Glycerophosphoglycerol in the cytoplasma. Lysophospholipase L1 (2-acylglycerophosphoglycerol, n-C12:0) (periplasm) (EC 3.1.1.5), encoded by Propionibacterium_acnes_6609.CDS.1539 or Propionibacterium_acnes_6609.CDS.2290 or Propionibacterium_acnes_6609.CDS.2103 or Propionibacterium_acnes_6609.CDS.640.
- H2O + 1-Acyl-sn-glycero-3-phosphoethanolamine dodecanoyl <-> H+ + Glycerophosphoethanolamine + ddca in the cytoplasma. Lysophospholipase L1 (2-acylglycerophosphoethanolamine, n-C12:0) (periplasm) (EC 3.1.1.5), encoded by Propionibacterium_acnes_6609.CDS.1539 or Propionibacterium_acnes_6609.CDS.2290 or Propionibacterium_acnes_6609.CDS.2103 or Propionibacterium_acnes_6609.CDS.640.
- H2O + 1-Acyl-sn-glycero-3-phosphoethanolamine hexadec-9-enoyl <-> H+ + Glycerophosphoethanolamine + hexadecenoate in the cytoplasma. Lysophospholipase L1 (2-acylglycerophosphoethanolamine, n-C16:1) (periplasm) (EC 3.1.1.5), encoded by Propionibacterium_acnes_6609.CDS.1539 or Propionibacterium_acnes_6609.CDS.2290 or Propionibacterium_acnes_6609.CDS.2103 or Propionibacterium_acnes_6609.CDS.640.
- H2O + L-2-Lysophosphatidylethanolamine <-> H+ + Glycerophosphoethanolamine + octadecenoate in the cytoplasma. Lysophospholipase L1 (2-acylglycerophosphoethanolamine, n-C18:1) (periplasm) (EC 3.1.1.5), encoded by Propionibacterium_acnes_6609.CDS.1539 or Propionibacterium_acnes_6609.CDS.2290 or Propionibacterium_acnes_6609.CDS.2103 or Propionibacterium_acnes_6609.CDS.640.
- H2O + 2-Acyl-sn-glycero-3-phosphoethanolamine octadec-11-enoyl <-> H+ + Glycerophosphoethanolamine + octadecenoate in the cytoplasma. Lysophospholipase L2 (2-acylglycerophosphoethanolamine, n-C18:1) (EC 3.1.1.5), encoded by Propionibacterium_acnes_6609.CDS.1539 or Propionibacterium_acnes_6609.CDS.2290 or Propionibacterium_acnes_6609.CDS.2103 or Propionibacterium_acnes_6609.CDS.640.
- H2O + Glycerophosphoethanolamine -> Glycerol-3-phosphate + Aminoethanol in the cytoplasma. sn-Glycero-3-phosphoethanolamine glycerophosphohydrolase (EC 3.1.4.2, 3.1.4.46), encoded by Propionibacterium_acnes_6609.CDS.1310 or Propionibacterium_acnes_6609.CDS.1977.
- H+ [extracellular] + Aminoethanol [extracellular] <-> H+ [cytoplasma] + Aminoethanol [cytoplasma]. ethanolamine transport in/out via proton symport (EC 2.A.3.5.-), encoded by Transporters_added_without_gene_assignment.
- H2O + 2-Acyl-sn-glycero-3-phosphoethanolamine dodecanoyl <-> H+ + Glycerophosphoethanolamine + ddca in the cytoplasma. Lysophospholipase L2 (2-acylglycerophosphoethanolamine, n-C12:0) (EC 3.1.1.5), encoded by Propionibacterium_acnes_6609.CDS.1539 or Propionibacterium_acnes_6609.CDS.2290 or Propionibacterium_acnes_6609.CDS.2103 or Propionibacterium_acnes_6609.CDS.640.
- H2O + 2-Acyl-sn-glycero-3-phosphoethanolamine hexadec-9-enoyl <-> H+ + Glycerophosphoethanolamine + hexadecenoate in the cytoplasma. Lysophospholipase L2 (2-acylglycerophosphoethanolamine, n-C16:1) (EC 3.1.1.5), encoded by Propionibacterium_acnes_6609.CDS.1539 or Propionibacterium_acnes_6609.CDS.2290 or Propionibacterium_acnes_6609.CDS.2103 or Propionibacterium_acnes_6609.CDS.640.
- H2O + 1-Acyl-sn-glycero-3-phosphoethanolamine tetradec-7-enoyl <-> H+ + Glycerophosphoethanolamine + tetradecenoate in the cytoplasma. Lysophospholipase L1 (2-acylglycerophosphoethanolamine, n-C14:1) (periplasm) (EC 3.1.1.5), encoded by Propionibacterium_acnes_6609.CDS.1539 or Propionibacterium_acnes_6609.CDS.2290 or Propionibacterium_acnes_6609.CDS.2103 or Propionibacterium_acnes_6609.CDS.640.
- H2O + 1-Acyl-sn-glycero-3-phosphoethanolamine tetradecanoyl <-> H+ + Glycerophosphoethanolamine + Myristic acid in the cytoplasma. Lysophospholipase L1 (2-acylglycerophosphoethanolamine, n-C14:0) (periplasm) (EC 3.1.1.5), encoded by Propionibacterium_acnes_6609.CDS.1539 or Propionibacterium_acnes_6609.CDS.2290 or Propionibacterium_acnes_6609.CDS.2103 or Propionibacterium_acnes_6609.CDS.640.
- H2O + 2-Acyl-sn-glycero-3-phosphoethanolamine tetradecanoyl <-> H+ + Glycerophosphoethanolamine + Myristic acid in the cytoplasma. Lysophospholipase L2 (2-acylglycerophosphoethanolamine, n-C14:0) (EC 3.1.1.5), encoded by Propionibacterium_acnes_6609.CDS.1539 or Propionibacterium_acnes_6609.CDS.2290 or Propionibacterium_acnes_6609.CDS.2103 or Propionibacterium_acnes_6609.CDS.640.
- H2O + 2-Acyl-sn-glycero-3-phosphoethanolamine (n-C18:0) <-> H+ + Glycerophosphoethanolamine + ocdca in the cytoplasma. Lysophospholipase L2 (2-acylglycerophosphoethanolamine, n-C18:0) (EC 3.1.1.5), encoded by Propionibacterium_acnes_6609.CDS.1539 or Propionibacterium_acnes_6609.CDS.2290 or Propionibacterium_acnes_6609.CDS.2103 or Propionibacterium_acnes_6609.CDS.640.
- H2O + 2-Acyl-sn-glycero-3-phosphoglycerol tetradecanoyl <-> H+ + Glycerophosphoglycerol + Myristic acid in the cytoplasma. Lysophospholipase L2 (2-acylglycerophosphoglycerol, n-C14:0) (EC 3.1.1.5), encoded by Propionibacterium_acnes_6609.CDS.1539 or Propionibacterium_acnes_6609.CDS.2290 or Propionibacterium_acnes_6609.CDS.2103 or Propionibacterium_acnes_6609.CDS.640.
- H2O + 2-Acyl-sn-glycero-3-phosphoglycerol dodecanoyl <-> H+ + ddca + Glycerophosphoglycerol in the cytoplasma. Lysophospholipase L2 (2-acylglycerophosphoglycerol, n-C12:0) (EC 3.1.1.5), encoded by Propionibacterium_acnes_6609.CDS.1539 or Propionibacterium_acnes_6609.CDS.2290 or Propionibacterium_acnes_6609.CDS.2103 or Propionibacterium_acnes_6609.CDS.640.
- H2O + 2-Acyl-sn-glycero-3-phosphoglycerol hexadec-9-enoyl <-> H+ + Glycerophosphoglycerol + hexadecenoate in the cytoplasma. Lysophospholipase L2 (2-acylglycerophosphoglycerol, n-C16:1) (EC 3.1.1.5), encoded by Propionibacterium_acnes_6609.CDS.1539 or Propionibacterium_acnes_6609.CDS.2290 or Propionibacterium_acnes_6609.CDS.2103 or Propionibacterium_acnes_6609.CDS.640.
- ATP + CoA + H+ + hexadecenoate -> PPi + AMP + Hexadecenoyl-CoA in the cytoplasma. fatty-acid--CoA ligase (hexadecenoate), peroxisomal, encoded by Propionibacterium_acnes_6609.CDS.1754 or Propionibacterium_acnes_6609.CDS.1383 or Propionibacterium_acnes_6609.CDS.2391 or Propionibacterium_acnes_6609.CDS.1854.
- ATP + CoA + H+ + octadecenoate -> PPi + AMP + Octadecenoyl-CoA in the cytoplasma. fatty-acid--CoA ligase (octadecenoate), encoded by Propionibacterium_acnes_6609.CDS.1754 or Propionibacterium_acnes_6609.CDS.1383 or Propionibacterium_acnes_6609.CDS.2391 or Propionibacterium_acnes_6609.CDS.1854.
- 0.0776 hexadecanoyl-acp + 0.2967 12-methyl-tetra-decanoyl-ACP + 0.0476 14-methyl-hexa-decanoyl-ACP + 0.2775 13-methyl-tetra-decanoyl-ACP + 0.0476 15-methyl-hexa-decanoyl-ACP + 0.096 12-methyl-tridecanoyl-ACP + 0.0868 docosanoyl-ACP + 0.0702 henicosanoyl-ACP -> average fatty acyl-ACP in the cytoplasma. Generalised fatty acyl-ACP equation, encoded by BIOMASS.
- 10 NADPH + 15 H+ + 5 Malonyl-acyl-carrierprotein + Fatty Acid (n-C5:0 ACP) -> 5 H2O + 10 NADP + 5 CO2 + 5 ACP + pentadecanoyl-ACP (n-C15:0ACP) in the cytoplasma. b-ketoacyl synthetase (C15:0) (EC 2.3.1.41), encoded by Propionibacterium_acnes_6609.CDS.1058 and Propionibacterium_acnes_6609.CDS.1056 and (Propionibacterium_acnes_6609.CDS.1653 or Propionibacterium_acnes_6609.CDS.151 or Propionibacterium_acnes_6609.CDS.1953 or Propionibacterium_acnes_6609.CDS.391) and Open_problem.
- NADPH + H+ + 4-methyl-3-oxo-hexanoyl-ACP <-> NADP + 4-methyl-3-hydroxy-hexanoyl-ACP in the cytoplasma. 4-methyl-3-oxo-hexanoyl-ACP:NADP+ oxidoreductase (EC 1.1.1.0), encoded by Propionibacterium_acnes_6609.CDS.1653 or Propionibacterium_acnes_6609.CDS.151 or Propionibacterium_acnes_6609.CDS.1953 or Propionibacterium_acnes_6609.CDS.391.
- 4-methyl-3-hydroxy-hexanoyl-ACP <-> H2O + 4-methyl-trans-hex-2-enoyl-ACP in the cytoplasma. 4-methyl-3-hydroxy-hexanoyl-ACP hydro-lyase (EC 4.2.1.0), encoded by Open_problem.
- NADH + H+ + 4-methyl-trans-hex-2-enoyl-ACP -> NAD + 4-methyl-hexanoyl-ACP in the cytoplasma. 4-methyl-trans-hex-2-enoyl-ACP:NAD+ oxidoreductase (A-specific) (EC 1.3.1.0), encoded by Propionibacterium_acnes_6609.CDS.1652.
- H+ + Malonyl-acyl-carrierprotein + 4-methyl-hexanoyl-ACP -> CO2 + ACP + 6-methyl-3-oxo-octanoyl-ACP in the cytoplasma. 4-methyl-hexanoyl-ACP:malonyl-[acyl-carrier-protein] C-acyltransferase (decarboxylating) (EC 2.3.1.0), encoded by Propionibacterium_acnes_6609.CDS.1058 and Propionibacterium_acnes_6609.CDS.1056.
- NADPH + H+ + 6-methyl-3-oxo-octanoyl-ACP <-> NADP + 6-methyl-3-hydroxy-octanoyl-ACP in the cytoplasma. 6-methyl-3-oxo-octanoyl-ACP:NADP+ oxidoreductase (EC 1.1.1.0), encoded by Propionibacterium_acnes_6609.CDS.1653 or Propionibacterium_acnes_6609.CDS.151 or Propionibacterium_acnes_6609.CDS.1953 or Propionibacterium_acnes_6609.CDS.391.
- 6-methyl-3-hydroxy-octanoyl-ACP <-> H2O + 6-methyl-trans-oct-2-enoyl-ACP in the cytoplasma. 6-methyl-3-hydroxy-octanoyl-ACP hydro-lyase (EC 4.2.1.0), encoded by Open_problem.
- NADH + H+ + 6-methyl-trans-oct-2-enoyl-ACP -> NAD + 6-methyl-octanoyl-ACP in the cytoplasma. 6-methyl-trans-oct-2-enoyl-ACP:NAD+ oxidoreductase (A-specific) (EC 1.3.1.0), encoded by Propionibacterium_acnes_6609.CDS.1652.
- H+ + Malonyl-acyl-carrierprotein + 6-methyl-octanoyl-ACP -> CO2 + ACP + 8-methyl-3-oxo-decanoyl-ACP in the cytoplasma. 6-methyl-octanoyl-ACP:malonyl-[acyl-carrier-protein] C-acyltransferase (decarboxylating) (EC 2.3.1.0), encoded by Propionibacterium_acnes_6609.CDS.1058 and Propionibacterium_acnes_6609.CDS.1056.
- NADPH + H+ + 8-methyl-3-oxo-decanoyl-ACP <-> NADP + 8-methyl-3-hydroxy-decanoyl-ACP in the cytoplasma. 8-methyl-3-oxo-decanoyl-ACP:NADP+ oxidoreductase (EC 1.1.1.0), encoded by Propionibacterium_acnes_6609.CDS.1653 or Propionibacterium_acnes_6609.CDS.151 or Propionibacterium_acnes_6609.CDS.1953 or Propionibacterium_acnes_6609.CDS.391.
- 8-methyl-3-hydroxy-decanoyl-ACP <-> H2O + 8-methyl-trans-dec-2-enoyl-ACP in the cytoplasma. 8-methyl-3-hydroxy-decanoyl-ACP hydro-lyase (EC 4.2.1.0), encoded by Open_problem.
- NADH + H+ + 8-methyl-trans-dec-2-enoyl-ACP -> NAD + 8-methyl-decanoyl-ACP in the cytoplasma. 8-methyl-trans-dec-2-enoyl-ACP:NAD+ oxidoreductase (A-specific) (EC 1.3.1.0), encoded by Propionibacterium_acnes_6609.CDS.1652.
- H+ + Malonyl-acyl-carrierprotein + 8-methyl-decanoyl-ACP -> CO2 + ACP + 10-methyl-3-oxo-dodecanoyl-ACP in the cytoplasma. 8-methyl-decanoyl-ACP:malonyl-[acyl-carrier-protein] C-acyltransferase (decarboxylating) (EC 2.3.1.0), encoded by Propionibacterium_acnes_6609.CDS.1058 and Propionibacterium_acnes_6609.CDS.1056.
- NADPH + H+ + 10-methyl-3-oxo-dodecanoyl-ACP <-> NADP + 10-methyl-3-hydroxy-dodecanoyl-ACP in the cytoplasma. 10-methyl-3-oxo-dodecanoyl-ACP:NADP+ oxidoreductase (EC 1.1.1.0), encoded by Propionibacterium_acnes_6609.CDS.1653 or Propionibacterium_acnes_6609.CDS.151 or Propionibacterium_acnes_6609.CDS.1953 or Propionibacterium_acnes_6609.CDS.391.
- 10-methyl-3-hydroxy-dodecanoyl-ACP <-> H2O + 10-methyl-trans-dodec-2-enoyl-ACP in the cytoplasma. 10-methyl-3-hydroxy-dodecanoyl-ACP hydro-lyase (EC 4.2.1.0), encoded by Open_problem.
- NADH + H+ + 10-methyl-trans-dodec-2-enoyl-ACP -> NAD + 10-methyl-dodecanoyl-ACP in the cytoplasma. 10-methyl-trans-dodec-2-enoyl-ACP:NAD+ oxidoreductase (A-specific) (EC 1.3.1.0), encoded by Propionibacterium_acnes_6609.CDS.1652.
- H+ + Malonyl-acyl-carrierprotein + 10-methyl-dodecanoyl-ACP -> CO2 + ACP + 12-methyl-3-oxo-tetra-decanoyl-ACP in the cytoplasma. 10-methyl-dodecanoyl-ACP:malonyl-[acyl-carrier-protein] C-acyltransferase (decarboxylating) (EC 2.3.1.0), encoded by Propionibacterium_acnes_6609.CDS.1058 and Propionibacterium_acnes_6609.CDS.1056.
- NADPH + H+ + 12-methyl-3-oxo-tetra-decanoyl-ACP <-> NADP + 12-methyl-3-hydroxy-tetra-decanoyl-ACP in the cytoplasma. 12-methyl-3-oxo-tetra-decanoyl-ACP:NADP+ oxidoreductase (EC 1.1.1.0), encoded by Propionibacterium_acnes_6609.CDS.1653 or Propionibacterium_acnes_6609.CDS.151 or Propionibacterium_acnes_6609.CDS.1953 or Propionibacterium_acnes_6609.CDS.391.
- 12-methyl-3-hydroxy-tetra-decanoyl-ACP <-> H2O + 12-methyl-trans-tetra-dec-2-enoyl-ACP in the cytoplasma. 12-methyl-3-hydroxy-tetra-decanoyl-ACP hydro-lyase (EC 4.2.1.0), encoded by Open_problem.
- NADH + H+ + 12-methyl-trans-tetra-dec-2-enoyl-ACP -> NAD + 12-methyl-tetra-decanoyl-ACP in the cytoplasma. 12-methyl-trans-tetra-dec-2-enoyl-ACP:NAD+ oxidoreductase (A-specific) (EC 1.3.1.0), encoded by Propionibacterium_acnes_6609.CDS.1652.
- H+ + Malonyl-acyl-carrierprotein + 12-methyl-tetra-decanoyl-ACP -> CO2 + ACP + 14-methyl-3-oxo-hexa-decanoyl-ACP in the cytoplasma. 12-methyl-tetra-decanoyl-ACP:malonyl-[acyl-carrier-protein] C-acyltransferase (decarboxylating) (EC 2.3.1.0), encoded by Propionibacterium_acnes_6609.CDS.1058 and Propionibacterium_acnes_6609.CDS.1056.
- NADPH + H+ + 14-methyl-3-oxo-hexa-decanoyl-ACP <-> NADP + 14-methyl-3-hydroxy-hexa-decanoyl-ACP in the cytoplasma. 14-methyl-3-oxo-hexa-decanoyl-ACP:NADP+ oxidoreductase (EC 1.1.1.0), encoded by Propionibacterium_acnes_6609.CDS.1653 or Propionibacterium_acnes_6609.CDS.151 or Propionibacterium_acnes_6609.CDS.1953 or Propionibacterium_acnes_6609.CDS.391.
- 14-methyl-3-hydroxy-hexa-decanoyl-ACP <-> H2O + 14-methyl-trans-hexa-dec-2-enoyl-ACP in the cytoplasma. 14-methyl-3-hydroxy-hexa-decanoyl-ACP hydro-lyase (EC 4.2.1.0), encoded by Open_problem.
- NADH + H+ + 14-methyl-trans-hexa-dec-2-enoyl-ACP -> NAD + 14-methyl-hexa-decanoyl-ACP in the cytoplasma. 14-methyl-trans-hexa-dec-2-enoyl-ACP:NAD+ oxidoreductase (A-specific) (EC 1.3.1.0), encoded by Propionibacterium_acnes_6609.CDS.1652.
- NADPH + H+ + 5-methyl-3-oxo-hexanoyl-ACP <-> NADP + 5-methyl-3-hydroxy-hexanoyl-ACP in the cytoplasma. 5-methyl-3-oxo-hexanoyl-ACP:NADP+ oxidoreductase (EC 1.1.1.0), encoded by Propionibacterium_acnes_6609.CDS.1653 or Propionibacterium_acnes_6609.CDS.151 or Propionibacterium_acnes_6609.CDS.1953 or Propionibacterium_acnes_6609.CDS.391.
- 5-methyl-3-hydroxy-hexanoyl-ACP <-> H2O + 5-methyl-trans-hex-2-enoyl-ACP in the cytoplasma. 5-methyl-3-hydroxy-hexanoyl-ACP hydro-lyase (EC 4.2.1.0), encoded by Open_problem.
- NADH + H+ + 5-methyl-trans-hex-2-enoyl-ACP -> NAD + 5-methyl-hexanoyl-ACP in the cytoplasma. 5-methyl-trans-hex-2-enoyl-ACP:NAD+ oxidoreductase (A-specific) (EC 1.3.1.0), encoded by Propionibacterium_acnes_6609.CDS.1652.
- H+ + Malonyl-acyl-carrierprotein + 5-methyl-hexanoyl-ACP -> CO2 + ACP + 7-methyl-3-oxo-octanoyl-ACP in the cytoplasma. 5-methyl-hexanoyl-ACP:malonyl-[acyl-carrier-protein] C-acyltransferase (decarboxylating) (EC 2.3.1.0), encoded by Propionibacterium_acnes_6609.CDS.1058 and Propionibacterium_acnes_6609.CDS.1056.
- NADPH + H+ + 7-methyl-3-oxo-octanoyl-ACP <-> NADP + 7-methyl-3-hydroxy-octanoyl-ACP in the cytoplasma. 7-methyl-3-oxo-octanoyl-ACP:NADP+ oxidoreductase (EC 1.1.1.0), encoded by Propionibacterium_acnes_6609.CDS.1653 or Propionibacterium_acnes_6609.CDS.151 or Propionibacterium_acnes_6609.CDS.1953 or Propionibacterium_acnes_6609.CDS.391.
- 7-methyl-3-hydroxy-octanoyl-ACP <-> H2O + 7-methyl-trans-oct-2-enoyl-ACP in the cytoplasma. 7-methyl-3-hydroxy-octanoyl-ACP hydro-lyase (EC 4.2.1.0), encoded by Open_problem.
- NADH + H+ + 7-methyl-trans-oct-2-enoyl-ACP -> NAD + 7-methyl-octanoyl-ACP in the cytoplasma. 7-methyl-trans-oct-2-enoyl-ACP:NAD+ oxidoreductase (A-specific) (EC 1.3.1.0), encoded by Propionibacterium_acnes_6609.CDS.1652.
- H+ + Malonyl-acyl-carrierprotein + 7-methyl-octanoyl-ACP -> CO2 + ACP + 9-methyl-3-oxo-decanoyl-ACP in the cytoplasma. 7-methyl-octanoyl-ACP:malonyl-[acyl-carrier-protein] C-acyltransferase (decarboxylating) (EC 2.3.1.0), encoded by Propionibacterium_acnes_6609.CDS.1058 and Propionibacterium_acnes_6609.CDS.1056.
- NADPH + H+ + 9-methyl-3-oxo-decanoyl-ACP <-> NADP + 9-methyl-3-hydroxy-decanoyl-ACP in the cytoplasma. 9-methyl-3-oxo-decanoyl-ACP:NADP+ oxidoreductase (EC 1.1.1.0), encoded by Propionibacterium_acnes_6609.CDS.1653 or Propionibacterium_acnes_6609.CDS.151 or Propionibacterium_acnes_6609.CDS.1953 or Propionibacterium_acnes_6609.CDS.391.
- 9-methyl-3-hydroxy-decanoyl-ACP <-> H2O + 9-methyl-trans-dec-2-enoyl-ACP in the cytoplasma. 9-methyl-3-hydroxy-decanoyl-ACP hydro-lyase (EC 4.2.1.0), encoded by Open_problem.
- NADH + H+ + 9-methyl-trans-dec-2-enoyl-ACP -> NAD + 9-methyl-decanoyl-ACP in the cytoplasma. 9-methyl-trans-dec-2-enoyl-ACP:NAD+ oxidoreductase (A-specific) (EC 1.3.1.0), encoded by Propionibacterium_acnes_6609.CDS.1652.
- H+ + Malonyl-acyl-carrierprotein + 9-methyl-decanoyl-ACP -> CO2 + ACP + 11-methyl-3-oxo-dodecanoyl-ACP in the cytoplasma. 9-methyl-decanoyl-ACP:malonyl-[acyl-carrier-protein] C-acyltransferase (decarboxylating) (EC 2.3.1.0), encoded by Propionibacterium_acnes_6609.CDS.1058 and Propionibacterium_acnes_6609.CDS.1056.
- NADPH + H+ + 11-methyl-3-oxo-dodecanoyl-ACP <-> NADP + 11-methyl-3-hydroxy-dodecanoyl-ACP in the cytoplasma. 11-methyl-3-oxo-dodecanoyl-ACP:NADP+ oxidoreductase (EC 1.1.1.0), encoded by Propionibacterium_acnes_6609.CDS.1653 or Propionibacterium_acnes_6609.CDS.151 or Propionibacterium_acnes_6609.CDS.1953 or Propionibacterium_acnes_6609.CDS.391.
- 11-methyl-3-hydroxy-dodecanoyl-ACP <-> H2O + 11-methyl-trans-dodec-2-enoyl-ACP in the cytoplasma. 11-methyl-3-hydroxy-dodecanoyl-ACP hydro-lyase (EC 4.2.1.0), encoded by Open_problem.
- NADH + H+ + 11-methyl-trans-dodec-2-enoyl-ACP -> NAD + 11-methyl-dodecanoyl-ACP in the cytoplasma. 11-methyl-trans-dodec-2-enoyl-ACP:NAD+ oxidoreductase (A-specific) (EC 1.3.1.0), encoded by Propionibacterium_acnes_6609.CDS.1652.
- H+ + Malonyl-acyl-carrierprotein + 11-methyl-dodecanoyl-ACP -> CO2 + ACP + 13-methyl-3-oxo-tetra-decanoyl-ACP in the cytoplasma. 11-methyl-dodecanoyl-ACP:malonyl-[acyl-carrier-protein] C-acyltransferase (decarboxylating) (EC 2.3.1.0), encoded by Propionibacterium_acnes_6609.CDS.1058 and Propionibacterium_acnes_6609.CDS.1056.
- NADPH + H+ + 13-methyl-3-oxo-tetra-decanoyl-ACP <-> NADP + 13-methyl-3-hydroxy-tetra-decanoyl-ACP in the cytoplasma. 13-methyl-3-oxo-tetra-decanoyl-ACP:NADP+ oxidoreductase (EC 1.1.1.0), encoded by Propionibacterium_acnes_6609.CDS.1653 or Propionibacterium_acnes_6609.CDS.151 or Propionibacterium_acnes_6609.CDS.1953 or Propionibacterium_acnes_6609.CDS.391.
- 13-methyl-3-hydroxy-tetra-decanoyl-ACP <-> H2O + 13-methyl-trans-tetra-dec-2-enoyl-ACP in the cytoplasma. 13-methyl-3-hydroxy-tetra-decanoyl-ACP hydro-lyase (EC 4.2.1.0), encoded by Open_problem.
- NADH + H+ + 13-methyl-trans-tetra-dec-2-enoyl-ACP -> NAD + 13-methyl-tetra-decanoyl-ACP in the cytoplasma. 13-methyl-trans-tetra-dec-2-enoyl-ACP:NAD+ oxidoreductase (A-specific) (EC 1.3.1.0), encoded by Propionibacterium_acnes_6609.CDS.1652.
- H+ + Malonyl-acyl-carrierprotein + 13-methyl-tetra-decanoyl-ACP -> CO2 + ACP + 15-methyl-3-oxo-hexa-decanoyl-ACP in the cytoplasma. 13-methyl-tetra-decanoyl-ACP:malonyl-[acyl-carrier-protein] C-acyltransferase (decarboxylating) (EC 2.3.1.0), encoded by Propionibacterium_acnes_6609.CDS.1058 and Propionibacterium_acnes_6609.CDS.1056.
- NADPH + H+ + 15-methyl-3-oxo-hexa-decanoyl-ACP <-> NADP + 15-methyl-3-hydroxy-hexa-decanoyl-ACP in the cytoplasma. 15-methyl-3-oxo-hexa-decanoyl-ACP:NADP+ oxidoreductase (EC 1.1.1.0), encoded by Propionibacterium_acnes_6609.CDS.1653 or Propionibacterium_acnes_6609.CDS.151 or Propionibacterium_acnes_6609.CDS.1953 or Propionibacterium_acnes_6609.CDS.391.
- 15-methyl-3-hydroxy-hexa-decanoyl-ACP <-> H2O + 15-methyl-trans-hexa-dec-2-enoyl-ACP in the cytoplasma. 15-methyl-3-hydroxy-hexa-decanoyl-ACP hydro-lyase (EC 4.2.1.0), encoded by Open_problem.
- NADH + H+ + 15-methyl-trans-hexa-dec-2-enoyl-ACP -> NAD + 15-methyl-hexa-decanoyl-ACP in the cytoplasma. 15-methyl-trans-hexa-dec-2-enoyl-ACP:NAD+ oxidoreductase (A-specific) (EC 1.3.1.0), encoded by Propionibacterium_acnes_6609.CDS.1652.
- NADPH + H+ + 4-methyl-3-oxo-pentanoyl-ACP <-> NADP + 4-methyl-3-hydroxy-pentanoyl-ACP in the cytoplasma. 4-methyl-3-oxo-pentanoyl-ACP:NADP+ oxidoreductase (EC 1.1.1.0), encoded by Propionibacterium_acnes_6609.CDS.1653 or Propionibacterium_acnes_6609.CDS.151 or Propionibacterium_acnes_6609.CDS.1953 or Propionibacterium_acnes_6609.CDS.391.
- 4-methyl-3-hydroxy-pentanoyl-ACP <-> H2O + 4-methyl-trans-pent-2-enoyl-ACP in the cytoplasma. 4-methyl-3-hydroxy-pentanoyl-ACP hydro-lyase (EC 4.2.1.0), encoded by Open_problem.
- NADH + H+ + 4-methyl-trans-pent-2-enoyl-ACP -> NAD + 4-methyl-pentanoyl-ACP in the cytoplasma. 4-methyl-trans-pent-2-enoyl-ACP:NAD+ oxidoreductase (A-specific) (EC 1.3.1.0), encoded by Propionibacterium_acnes_6609.CDS.1652.
- H+ + Malonyl-acyl-carrierprotein + 4-methyl-pentanoyl-ACP -> CO2 + ACP + 6-methyl-3-oxo-heptanoyl-ACP in the cytoplasma. 4-methyl-pentanoyl-ACP:malonyl-[acyl-carrier-protein] C-acyltransferase (decarboxylating) (EC 2.3.1.0), encoded by Propionibacterium_acnes_6609.CDS.1058 and Propionibacterium_acnes_6609.CDS.1056.
- NADPH + H+ + 6-methyl-3-oxo-heptanoyl-ACP <-> NADP + 6-methyl-3-hydroxy-heptanoyl-ACP in the cytoplasma. 6-methyl-3-oxo-heptanoyl-ACP:NADP+ oxidoreductase (EC 1.1.1.0), encoded by Propionibacterium_acnes_6609.CDS.1653 or Propionibacterium_acnes_6609.CDS.151 or Propionibacterium_acnes_6609.CDS.1953 or Propionibacterium_acnes_6609.CDS.391.
- 6-methyl-3-hydroxy-heptanoyl-ACP <-> H2O + 6-methyl-trans-hept-2-enoyl-ACP in the cytoplasma. 6-methyl-3-hydroxy-heptanoyl-ACP hydro-lyase (EC 4.2.1.0), encoded by Open_problem.
- NADH + H+ + 6-methyl-trans-hept-2-enoyl-ACP -> NAD + 6-methyl-heptanoyl-ACP in the cytoplasma. 6-methyl-trans-hept-2-enoyl-ACP:NAD+ oxidoreductase (A-specific) (EC 1.3.1.0), encoded by Propionibacterium_acnes_6609.CDS.1652.
- H+ + Malonyl-acyl-carrierprotein + 6-methyl-heptanoyl-ACP -> CO2 + ACP + 8-methyl-3-oxo-nonanoyl-ACP in the cytoplasma. 6-methyl-heptanoyl-ACP:malonyl-[acyl-carrier-protein] C-acyltransferase (decarboxylating) (EC 2.3.1.0), encoded by Propionibacterium_acnes_6609.CDS.1058 and Propionibacterium_acnes_6609.CDS.1056.
- NADPH + H+ + 8-methyl-3-oxo-nonanoyl-ACP <-> NADP + 8-methyl-3-hydroxy-nonanoyl-ACP in the cytoplasma. 8-methyl-3-oxo-nonanoyl-ACP:NADP+ oxidoreductase (EC 1.1.1.0), encoded by Propionibacterium_acnes_6609.CDS.1653 or Propionibacterium_acnes_6609.CDS.151 or Propionibacterium_acnes_6609.CDS.1953 or Propionibacterium_acnes_6609.CDS.391.
- 8-methyl-3-hydroxy-nonanoyl-ACP <-> H2O + 8-methyl-trans-non-2-enoyl-ACP in the cytoplasma. 8-methyl-3-hydroxy-nonanoyl-ACP hydro-lyase (EC 4.2.1.0), encoded by Open_problem.
- NADH + H+ + 8-methyl-trans-non-2-enoyl-ACP -> NAD + 8-methyl-nonanoyl-ACP in the cytoplasma. 8-methyl-trans-non-2-enoyl-ACP:NAD+ oxidoreductase (A-specific) (EC 1.3.1.0), encoded by Propionibacterium_acnes_6609.CDS.1652.
- H+ + Malonyl-acyl-carrierprotein + 8-methyl-nonanoyl-ACP -> CO2 + ACP + 10-methyl-3-oxo-undecanoyl-ACP in the cytoplasma. 8-methyl-nonanoyl-ACP:malonyl-[acyl-carrier-protein] C-acyltransferase (decarboxylating) (EC 2.3.1.0), encoded by Propionibacterium_acnes_6609.CDS.1058 and Propionibacterium_acnes_6609.CDS.1056.
- NADPH + H+ + 10-methyl-3-oxo-undecanoyl-ACP <-> NADP + 10-methyl-3-hydroxy-undecanoyl-ACP in the cytoplasma. 10-methyl-3-oxo-undecanoyl-ACP:NADP+ oxidoreductase (EC 1.1.1.0), encoded by Propionibacterium_acnes_6609.CDS.1653 or Propionibacterium_acnes_6609.CDS.151 or Propionibacterium_acnes_6609.CDS.1953 or Propionibacterium_acnes_6609.CDS.391.
- 10-methyl-3-hydroxy-undecanoyl-ACP <-> H2O + 10-methyl-trans-undec-2-enoyl-ACP in the cytoplasma. 10-methyl-3-hydroxy-undecanoyl-ACP hydro-lyase (EC 4.2.1.0), encoded by Open_problem.
- NADH + H+ + 10-methyl-trans-undec-2-enoyl-ACP -> NAD + 10-methyl-undecanoyl-ACP in the cytoplasma. 10-methyl-trans-undec-2-enoyl-ACP:NAD+ oxidoreductase (A-specific) (EC 1.3.1.0), encoded by Propionibacterium_acnes_6609.CDS.1652.
- H+ + Malonyl-acyl-carrierprotein + 10-methyl-undecanoyl-ACP -> CO2 + ACP + 12-methyl-3-oxo-tridecanoyl-ACP in the cytoplasma. 10-methyl-undecanoyl-ACP:malonyl-[acyl-carrier-protein] C-acyltransferase (decarboxylating) (EC 2.3.1.0), encoded by Propionibacterium_acnes_6609.CDS.1058 and Propionibacterium_acnes_6609.CDS.1056.
- NADPH + H+ + 12-methyl-3-oxo-tridecanoyl-ACP <-> NADP + 12-methyl-3-hydroxy-tridecanoyl-ACP in the cytoplasma. 12-methyl-3-oxo-tridecanoyl-ACP:NADP+ oxidoreductase (EC 1.1.1.0), encoded by Propionibacterium_acnes_6609.CDS.1653 or Propionibacterium_acnes_6609.CDS.151 or Propionibacterium_acnes_6609.CDS.1953 or Propionibacterium_acnes_6609.CDS.391.
- 12-methyl-3-hydroxy-tridecanoyl-ACP <-> H2O + 12-methyl-trans-tridec-2-enoyl-ACP in the cytoplasma. 12-methyl-3-hydroxy-tridecanoyl-ACP hydro-lyase (EC 4.2.1.0), encoded by Open_problem.
- NADH + H+ + 12-methyl-trans-tridec-2-enoyl-ACP -> NAD + 12-methyl-tridecanoyl-ACP in the cytoplasma. 12-methyl-trans-tridec-2-enoyl-ACP:NAD+ oxidoreductase (A-specific) (EC 1.3.1.0), encoded by Propionibacterium_acnes_6609.CDS.1652.
- H+ + Malonyl-acyl-carrierprotein + 12-methyl-tridecanoyl-ACP -> CO2 + ACP + 14-methyl-3-oxo-pentadecanoyl-ACP in the cytoplasma. 12-methyl-tridecanoyl-ACP:malonyl-[acyl-carrier-protein] C-acyltransferase (decarboxylating) (EC 2.3.1.0), encoded by Propionibacterium_acnes_6609.CDS.1058 and Propionibacterium_acnes_6609.CDS.1056.
- NADPH + H+ + 14-methyl-3-oxo-pentadecanoyl-ACP <-> NADP + 14-methyl-3-hydroxy-pentadecanoyl-ACP in the cytoplasma. 14-methyl-3-oxo-pentadecanoyl-ACP:NADP+ oxidoreductase (EC 1.1.1.0), encoded by Propionibacterium_acnes_6609.CDS.1653 or Propionibacterium_acnes_6609.CDS.151 or Propionibacterium_acnes_6609.CDS.1953 or Propionibacterium_acnes_6609.CDS.391.
- NADPH + H+ + 3-Oxooctodecanoyl-ACP <-> NADP + 3-Hydroxyoctodecanoyl-ACP in the cytoplasma. 3-Hydroxyoctodecanoyl-ACP:NADP+ oxidoreductase (EC 1.1.1.0), encoded by Propionibacterium_acnes_6609.CDS.1653 or Propionibacterium_acnes_6609.CDS.151 or Propionibacterium_acnes_6609.CDS.1953 or Propionibacterium_acnes_6609.CDS.391.
- 3-Hydroxyoctodecanoyl-ACP <-> H2O + trans-Octodec-2-enoyl-ACP in the cytoplasma. trans-Octodec-2-enoyl-ACP hydro-lyase (EC 4.2.1.0), encoded by Open_problem.
- NADH + H+ + trans-Octodec-2-enoyl-ACP -> NAD + Octodecanoyl-ACP in the cytoplasma. trans-Octodec-2-enoyl-ACP:NAD+ oxidoreductase (A-specific) (EC 1.3.1.0), encoded by Propionibacterium_acnes_6609.CDS.1652.
- NADH + NADPH + 3 H+ + Malonyl-acyl-carrierprotein + Octodecanoyl-ACP -> H2O + NAD + NADP + CO2 + ACP + eicosanoyl-ACP in the cytoplasma. Elongation-1-for-alpha-meroacid, encoded by Propionibacterium_acnes_6609.CDS.1058 and Propionibacterium_acnes_6609.CDS.1056 and (Propionibacterium_acnes_6609.CDS.1653 or Propionibacterium_acnes_6609.CDS.151 or Propionibacterium_acnes_6609.CDS.1953 or Propionibacterium_acnes_6609.CDS.391) and Open_problem.
- NADH + NADPH + 3 H+ + Malonyl-acyl-carrierprotein + eicosanoyl-ACP -> H2O + NAD + NADP + CO2 + ACP + docosanoyl-ACP in the cytoplasma. Elongation-1-for-alpha-meroacid, encoded by Propionibacterium_acnes_6609.CDS.1058 and Propionibacterium_acnes_6609.CDS.1056 and (Propionibacterium_acnes_6609.CDS.1653 or Propionibacterium_acnes_6609.CDS.151 or Propionibacterium_acnes_6609.CDS.1953 or Propionibacterium_acnes_6609.CDS.391) and Open_problem.
- H+ + Butyryl-ACP + Malonyl-acyl-carrierprotein -> CO2 + 3-Oxohexanoyl-[acp] + ACP in the cytoplasma. butyryl-[acyl-carrier protein]:malonyl-[acyl-carrier-protein] (EC 2.3.1.179, 2.3.1.180, 2.3.1.41), encoded by Propionibacterium_acnes_6609.CDS.1058 and Propionibacterium_acnes_6609.CDS.1056.
- NADP + D-3-Hydroxyhexanoyl-[acp] <-> NADPH + H+ + 3-Oxohexanoyl-[acp] in the cytoplasma. (3R)-3-Hydroxyhexanoyl-[acyl-carrier-protein]:NADP+ oxidoreductase (EC 1.1.1.100, 2.3.1.85, 2.3.1.86), encoded by Propionibacterium_acnes_6609.CDS.1653 or Propionibacterium_acnes_6609.CDS.151 or Propionibacterium_acnes_6609.CDS.1953 or Propionibacterium_acnes_6609.CDS.391.
- H+ + Hexanoyl-ACP + Malonyl-acyl-carrierprotein -> CO2 + 3-oxooctanoyl-acp + ACP in the cytoplasma. hexanoyl-[acyl-carrier protein]:malonyl-[acyl-carrier-protein] (EC 2.3.1.179, 2.3.1.180, 2.3.1.41), encoded by Propionibacterium_acnes_6609.CDS.1058 and Propionibacterium_acnes_6609.CDS.1056.
- NADP + (R)-3-Hydroxyoctanoyl-[acyl-carrier protein] <-> NADPH + H+ + 3-oxooctanoyl-acp in the cytoplasma. (3R)-3-Hydroxyoctanoyl-[acyl-carrier-protein]:NADP+ oxidoreductase (EC 1.1.1.100, 2.3.1.85, 2.3.1.86), encoded by Propionibacterium_acnes_6609.CDS.1653 or Propionibacterium_acnes_6609.CDS.151 or Propionibacterium_acnes_6609.CDS.1953 or Propionibacterium_acnes_6609.CDS.391.
- H+ + Dodecanoyl-ACP + Malonyl-acyl-carrierprotein -> CO2 + 3-oxotetradecanoyl-acp + ACP in the cytoplasma. dodecanoyl-[acyl-carrier-protein]:malonyl-[acyl-carrier-protein] (EC 2.3.1.179, 2.3.1.180, 2.3.1.41), encoded by Propionibacterium_acnes_6609.CDS.1058 and Propionibacterium_acnes_6609.CDS.1056.
- NADP + HMA <-> NADPH + H+ + 3-oxotetradecanoyl-acp in the cytoplasma. (3R)-3-Hydroxytetradecanoyl-[acyl-carrier-protein]:NADP+ (EC 1.1.1.100, 2.3.1.85, 2.3.1.86), encoded by Propionibacterium_acnes_6609.CDS.1653 or Propionibacterium_acnes_6609.CDS.151 or Propionibacterium_acnes_6609.CDS.1953 or Propionibacterium_acnes_6609.CDS.391.
- H+ + Decanoyl-ACP + Malonyl-acyl-carrierprotein -> CO2 + 3-oxododecanoyl-acp + ACP in the cytoplasma. Decanoyl-[acyl-carrier protein]:malonyl-[acyl-carrier-protein] (EC 2.3.1.179, 2.3.1.180, 2.3.1.41), encoded by Propionibacterium_acnes_6609.CDS.1058 and Propionibacterium_acnes_6609.CDS.1056.
- NADP + D-3-Hydroxydodecanoyl-[acp] <-> NADPH + H+ + 3-oxododecanoyl-acp in the cytoplasma. (3R)-3-Hydroxydodecanoyl-[acyl-carrier-protein]:NADP+ oxidoreductase (EC 1.1.1.100, 2.3.1.85, 2.3.1.86), encoded by Propionibacterium_acnes_6609.CDS.1653 or Propionibacterium_acnes_6609.CDS.151 or Propionibacterium_acnes_6609.CDS.1953 or Propionibacterium_acnes_6609.CDS.391.
- H+ + Myristoyl-ACP + Malonyl-acyl-carrierprotein -> CO2 + 3-oxohexadecanoyl-acp + ACP in the cytoplasma. Tetradecanoyl-[acyl-carrier protein]:malonyl-[acyl-carrier-protein] (EC 2.3.1.179, 2.3.1.180, 2.3.1.41), encoded by Propionibacterium_acnes_6609.CDS.1058 and Propionibacterium_acnes_6609.CDS.1056.
- NADP + R-3-hydroxypalmitoyl-acyl-carrierprotein <-> NADPH + H+ + 3-oxohexadecanoyl-acp in the cytoplasma. (3R)-3-Hydroxypalmitoyl-[acyl-carrier-protein]:NADP+ oxidoreductase (EC 1.1.1.100, 2.3.1.85, 2.3.1.86), encoded by Propionibacterium_acnes_6609.CDS.1653 or Propionibacterium_acnes_6609.CDS.151 or Propionibacterium_acnes_6609.CDS.1953 or Propionibacterium_acnes_6609.CDS.391.
- H+ + Octanoyl-ACP + Malonyl-acyl-carrierprotein -> CO2 + 3-oxodecanoyl-acp + ACP in the cytoplasma. Octanoyl-[acyl-carrier protein]:malonyl-[acyl-carrier-protein] (EC 2.3.1.179, 2.3.1.180, 2.3.1.41), encoded by Propionibacterium_acnes_6609.CDS.1058 and Propionibacterium_acnes_6609.CDS.1056.

Subsystem: Exchange